Pathway: Metabolic pathways - Cupriavidus campinensis (part 2 of 9)
KEGG pathway ccam01100
Organism: Cupriavidus campinensis (Prokaryotes > Bacteria > Betaproteobacteria > Cupriavidus)
Derived from the reference map by orthology, which does not show that the pathway is active here.

[Valine/isoleucine biosynthesis, pyruvate => valine / 2-oxobutanoate => isoleucine (module M00019, complete in this genome)]
6) New starting compound: 2-Oxobutanoate <=> (S)-2-Aceto-2-hydroxybutanoate. Pyruvate + 2-Oxobutanoate <=> (S)-2-Aceto-2-hydroxybutanoate + CO2 (R08648, EC 2.2.1.6). Catalysed by acetolactate synthase I/II/III large subunit: M5D45_04520, M5D45_08130, M5D45_27175, M5D45_27275; acetolactate synthase I/III small subunit: ilvN.
7) (S)-2-Aceto-2-hydroxybutanoate <=> (R)-3-Hydroxy-3-methyl-2-oxopentanoate (R05069, EC 1.1.1.86). Catalysed by ketol-acid reductoisomerase: ilvC.
8) (R)-3-Hydroxy-3-methyl-2-oxopentanoate => (R)-2,3-Dihydroxy-3-methylpentanoate. (R)-2,3-Dihydroxy-3-methylpentanoate + NADP+ <=> (R)-3-Hydroxy-3-methyl-2-oxopentanoate + NADPH + H+ (R05068, EC 1.1.1.86). Catalysed by ketol-acid reductoisomerase: ilvC.
9) (R)-2,3-Dihydroxy-3-methylpentanoate <=> (S)-3-Methyl-2-oxopentanoic acid. (R)-2,3-Dihydroxy-3-methylpentanoate <=> (S)-3-Methyl-2-oxopentanoic acid + H2O (R05070, EC 4.2.1.9). Catalysed by dihydroxy-acid dehydratase: ilvD.
10) (S)-3-Methyl-2-oxopentanoic acid <=> L-Isoleucine. L-Isoleucine + 2-Oxoglutarate <=> (S)-3-Methyl-2-oxopentanoic acid + L-Glutamate (R02199, EC 2.6.1.42). Catalysed by branched-chain amino acid aminotransferase: M5D45_02695.

[Heme biosynthesis, plants and bacteria, glutamate => heme (module M00121, complete in this genome)]
1) L-Glutamate <=> L-Glutamyl-tRNA(Glu). tRNA(Glu) + L-Glutamate + ATP <=> L-Glutamyl-tRNA(Glu) + Diphosphate + AMP (R05578, EC 6.1.1.17). Catalysed by glutamyl-tRNA synthetase: gltX (M5D45_10245).
2) L-Glutamyl-tRNA(Glu) <=> (S)-4-Amino-5-oxopentanoate. L-Glutamyl-tRNA(Glu) + NADPH + H+ <=> (S)-4-Amino-5-oxopentanoate + tRNA(Glu) + NADP+ (R04109, EC 1.2.1.70). Catalysed by glutamyl-tRNA reductase: hemA (M5D45_15035).
3) (S)-4-Amino-5-oxopentanoate <=> 5-Aminolevulinate. 5-Aminolevulinate <=> (S)-4-Amino-5-oxopentanoate (R02272, EC 5.4.3.8). Catalysed by glutamate-1-semialdehyde 2,1-aminomutase: hemL (M5D45_03315).
4) 5-Aminolevulinate <=> Porphobilinogen. 2 5-Aminolevulinate <=> Porphobilinogen + 2 H2O (R00036, EC 4.2.1.24). Catalysed by porphobilinogen synthase: hemB (M5D45_15565).
5) Porphobilinogen <=> Hydroxymethylbilane. 4 Porphobilinogen + H2O <=> Hydroxymethylbilane + 4 Ammonia (R00084, EC 2.5.1.61). Catalysed by hydroxymethylbilane synthase: hemC (M5D45_12990).
6) Hydroxymethylbilane <=> Uroporphyrinogen III. Hydroxymethylbilane <=> Uroporphyrinogen III + H2O (R03165, EC 4.2.1.75). Catalysed by uroporphyrinogen III methyltransferase / synthase: hemDX (M5D45_12985).
7) Uroporphyrinogen III <=> Coproporphyrinogen III. Uroporphyrinogen III <=> Coproporphyrinogen III + 4 CO2 (R03197, EC 4.1.1.37). Catalysed by uroporphyrinogen decarboxylase: hemE (M5D45_17055).
8) Coproporphyrinogen III <=> Protoporphyrinogen IX. Coproporphyrinogen III + Oxygen <=> Protoporphyrinogen IX + 2 CO2 + 2 H2O (R03220, EC 1.3.3.3). Catalysed by coproporphyrinogen III oxidase: hemF (M5D45_03875). Alternatively: Coproporphyrinogen III + 2 S-Adenosyl-L-methionine <=> Protoporphyrinogen IX + 2 CO2 + 2 L-Methionine + 2 5'-Deoxyadenosine (R06895, EC 1.3.98.3). Catalysed by oxygen-independent coproporphyrinogen III oxidase: hemN (M5D45_16955).
9) Protoporphyrinogen IX <=> Protoporphyrin. Protoporphyrinogen IX + 3 Acceptor <=> Protoporphyrin + 3 Reduced acceptor (R12605, EC 1.3.99.-). Catalysed by protoporphyrinogen IX oxidase: M5D45_14215.
10) Protoporphyrin <=> Heme. Protoporphyrin + Fe2+ <=> Heme + 2 H+ (R00310, EC 4.98.1.1). Catalysed by protoporphyrin/coproporphyrin ferrochelatase: hemH (M5D45_04980).

[Histidine biosynthesis, PRPP => histidine (module M00026, complete in this genome)]
1) 5-Phospho-alpha-D-ribose 1-diphosphate <=> 1-(5-Phospho-D-ribosyl)-ATP. 1-(5-Phospho-D-ribosyl)-ATP + Diphosphate <=> ATP + 5-Phospho-alpha-D-ribose 1-diphosphate (R01071, EC 2.4.2.17). Catalysed by ATP phosphoribosyltransferase: hisG (M5D45_15380); ATP phosphoribosyltransferase regulatory subunit: M5D45_09995.
2) 1-(5-Phospho-D-ribosyl)-ATP <=> Phosphoribosyl-AMP. 1-(5-Phospho-D-ribosyl)-ATP + H2O <=> Phosphoribosyl-AMP + Diphosphate (R04035, EC 3.6.1.31). Catalysed by phosphoribosyl-ATP pyrophosphohydrolase: M5D45_15335.
3) Phosphoribosyl-AMP <=> 5-(5-Phospho-D-ribosylaminoformimino)-1-(5-phosphoribosyl)-imidazole-4-carboxamide. Phosphoribosyl-AMP + H2O <=> 5-(5-Phospho-D-ribosylaminoformimino)-1-(5-phosphoribosyl)-imidazole-4-carboxamide (R04037, EC 3.5.4.19). Catalysed by phosphoribosyl-AMP cyclohydrolase: hisI (M5D45_15340).
4) 5-(5-Phospho-D-ribosylaminoformimino)-1-(5-phosphoribosyl)-imidazole-4-carboxamide <=> N-(5'-Phospho-D-1'-ribulosylformimino)-5-amino-1-(5''-phospho-D-ribosyl)-4-imidazolecarboxamide (R04640, EC 5.3.1.16). Catalysed by phosphoribosylformimino-5-aminoimidazole carboxamide ribotide isomerase: hisA (M5D45_15350).
5) N-(5'-Phospho-D-1'-ribulosylformimino)-5-amino-1-(5''-phospho-D-ribosyl)-4-imidazolecarboxamide <=> D-erythro-1-(Imidazol-4-yl)glycerol 3-phosphate. N-(5'-Phospho-D-1'-ribulosylformimino)-5-amino-1-(5''-phospho-D-ribosyl)-4-imidazolecarboxamide + L-Glutamine <=> D-erythro-1-(Imidazol-4-yl)glycerol 3-phosphate + 1-(5'-Phosphoribosyl)-5-amino-4-imidazolecarboxamide + L-Glutamate (R04558, EC 4.3.2.10). Catalysed by imidazole glycerol-phosphate synthase subunit HisF: hisF (M5D45_15345); imidazole glycerol-phosphate synthase subunit HisH: hisH (M5D45_15355).
6) D-erythro-1-(Imidazol-4-yl)glycerol 3-phosphate <=> 3-(Imidazol-4-yl)-2-oxopropyl phosphate. D-erythro-1-(Imidazol-4-yl)glycerol 3-phosphate <=> 3-(Imidazol-4-yl)-2-oxopropyl phosphate + H2O (R03457, EC 4.2.1.19). Catalysed by imidazoleglycerol-phosphate dehydratase: hisB (M5D45_15365).
7) 3-(Imidazol-4-yl)-2-oxopropyl phosphate <=> L-Histidinol phosphate. L-Histidinol phosphate + 2-Oxoglutarate <=> 3-(Imidazol-4-yl)-2-oxopropyl phosphate + L-Glutamate (R03243, EC 2.6.1.9). Catalysed by histidinol-phosphate aminotransferase: hisC (M5D45_03565), hisC (M5D45_15370).
8) L-Histidinol phosphate <=> L-Histidinol. L-Histidinol phosphate + H2O <=> L-Histidinol + Orthophosphate (R03013, EC 3.1.3.15). Catalysed by histidinol-phosphatase: M5D45_13930.
9) L-Histidinol <=> L-Histidinal. L-Histidinol + NAD+ <=> L-Histidinal + NADH + H+ (R03012, EC 1.1.1.23). Catalysed by histidinol dehydrogenase: hisD (M5D45_15375).
10) L-Histidinal <=> L-Histidine. L-Histidinal + H2O + NAD+ <=> L-Histidine + NADH + H+ (R01163, EC 1.1.1.23). Catalysed by histidinol dehydrogenase: hisD.

[Lysine biosynthesis, succinyl-DAP pathway, aspartate => lysine (module M00016, complete in this genome)]
1) L-Aspartate <=> 4-Phospho-L-aspartate. ATP + L-Aspartate <=> ADP + 4-Phospho-L-aspartate (R00480, EC 2.7.2.4). Catalysed by aspartate kinase: M5D45_05420.
2) 4-Phospho-L-aspartate <=> L-Aspartate 4-semialdehyde. L-Aspartate 4-semialdehyde + Orthophosphate + NADP+ <=> 4-Phospho-L-aspartate + NADPH + H+ (R02291, EC 1.2.1.11). Catalysed by aspartate-semialdehyde dehydrogenase: asd (M5D45_11535).
3) L-Aspartate 4-semialdehyde <=> (2S,4S)-4-Hydroxy-2,3,4,5-tetrahydrodipicolinate. L-Aspartate 4-semialdehyde + Pyruvate <=> (2S,4S)-4-Hydroxy-2,3,4,5-tetrahydrodipicolinate + H2O (R10147, EC 4.3.3.7). Catalysed by 4-hydroxy-tetrahydrodipicolinate synthase: dapA (M5D45_05305), dapA (M5D45_14165), dapA (M5D45_22760), M5D45_28245.
4) (2S,4S)-4-Hydroxy-2,3,4,5-tetrahydrodipicolinate <=> 2,3,4,5-Tetrahydrodipicolinate. 2,3,4,5-Tetrahydrodipicolinate + NAD+ + H2O <=> (2S,4S)-4-Hydroxy-2,3,4,5-tetrahydrodipicolinate + NADH + H+ (R04198, EC 1.17.1.8). Catalysed by 4-hydroxy-tetrahydrodipicolinate reductase: dapB (M5D45_14240), dapB (M5D45_15085). Alternatively: 2,3,4,5-Tetrahydrodipicolinate + NADP+ + H2O <=> (2S,4S)-4-Hydroxy-2,3,4,5-tetrahydrodipicolinate + NADPH + H+ (R04199, EC 1.17.1.8). Catalysed by 4-hydroxy-tetrahydrodipicolinate reductase: dapB.
5) 2,3,4,5-Tetrahydrodipicolinate <=> N-Succinyl-2-L-amino-6-oxoheptanedioate. Succinyl-CoA + 2,3,4,5-Tetrahydrodipicolinate + H2O <=> CoA + N-Succinyl-2-L-amino-6-oxoheptanedioate (R04365, EC 2.3.1.117). Catalysed by 2,3,4,5-tetrahydropyridine-2,6-dicarboxylate N-succinyltransferase: dapD (M5D45_08650).
6) N-Succinyl-2-L-amino-6-oxoheptanedioate <=> N-Succinyl-LL-2,6-diaminoheptanedioate. N-Succinyl-LL-2,6-diaminoheptanedioate + 2-Oxoglutarate <=> N-Succinyl-2-L-amino-6-oxoheptanedioate + L-Glutamate (R04475, EC 2.6.1.17). Catalysed by acetylornithine/N-succinyldiaminopimelate aminotransferase: M5D45_13665; N-succinyldiaminopimelate aminotransferase: dapC (M5D45_08645).
7) N-Succinyl-LL-2,6-diaminoheptanedioate <=> LL-2,6-Diaminoheptanedioate. N-Succinyl-LL-2,6-diaminoheptanedioate + H2O <=> Succinate + LL-2,6-Diaminoheptanedioate (R02734, EC 3.5.1.18). Catalysed by succinyl-diaminopimelate desuccinylase: dapE (M5D45_08665).
8) LL-2,6-Diaminoheptanedioate <=> meso-2,6-Diaminoheptanedioate (R02735, EC 5.1.1.7). Catalysed by diaminopimelate epimerase: dapF (M5D45_00915).
9) meso-2,6-Diaminoheptanedioate <=> L-Lysine. meso-2,6-Diaminoheptanedioate <=> L-Lysine + CO2 (R00451, EC 4.1.1.20). Catalysed by diaminopimelate decarboxylase: lysA (M5D45_15525).

[Cobalamin biosynthesis, cobyrinate a,c-diamide => cobalamin (module M00122, complete in this genome)]
1) Cob(II)yrinate a,c diamide <=> Adenosyl cobyrinate a,c diamide. 2 ATP + 2 Cob(II)yrinate a,c diamide + [Reduced NADPH---hemoprotein reductase] <=> 2 Triphosphate + 2 Adenosyl cobyrinate a,c diamide + [Oxidized NADPH---hemoprotein reductase] (R12184, EC 2.5.1.17). Catalysed by cob(I)alamin adenosyltransferase: M5D45_13980; cob(I)alamin adenosyltransferase: cobO (M5D45_13205).
2) Adenosyl cobyrinate a,c diamide <=> Adenosyl cobyrinate hexaamide. Adenosyl cobyrinate a,c diamide + 4 L-Glutamine + 4 ATP + 4 H2O <=> Adenosyl cobyrinate hexaamide + 4 L-Glutamate + 4 Orthophosphate + 4 ADP (R05225, EC 6.3.5.10). Catalysed by adenosylcobyric acid synthase: M5D45_13165.
3) Adenosyl cobyrinate hexaamide <=> Adenosyl cobinamide. ATP + Adenosyl cobyrinate hexaamide + (R)-1-Aminopropan-2-ol <=> ADP + Orthophosphate + Adenosyl cobinamide (R07302, EC 6.3.1.10). Catalysed by cobalamin biosynthesis protein CobC: cobD (M5D45_13180); adenosylcobinamide-phosphate synthase: M5D45_11990, cbiB (M5D45_13175).
4) Adenosyl cobinamide <=> Adenosyl cobinamide phosphate. Adenosyl cobinamide + ATP <=> Adenosyl cobinamide phosphate + ADP (R05221, EC 2.7.1.156). Catalysed by adenosylcobinamide kinase / adenosylcobinamide-phosphate guanylyltransferase: cobU (M5D45_13170). Alternatively: Adenosyl cobinamide + GTP <=> Adenosyl cobinamide phosphate + GDP (R06558, EC 2.7.1.156). Catalysed by adenosylcobinamide kinase / adenosylcobinamide-phosphate guanylyltransferase: cobU.
  Alternative to steps 3-4: Adenosyl cobyrinate hexaamide <=> Adenosyl cobinamide phosphate. Adenosyl cobyrinate hexaamide + D-1-Aminopropan-2-ol O-phosphate + ATP <=> Adenosyl cobinamide phosphate + ADP + Orthophosphate (R06529, EC 6.3.1.10). Catalysed by cobalamin biosynthesis protein CobC: cobD; adenosylcobinamide-phosphate synthase: M5D45_11990, cbiB.
5) Adenosyl cobinamide phosphate <=> Adenosine-GDP-cobinamide. Adenosyl cobinamide phosphate + GTP <=> Adenosine-GDP-cobinamide + Diphosphate (R05222, EC 2.7.7.62). Catalysed by adenosylcobinamide kinase / adenosylcobinamide-phosphate guanylyltransferase: cobU.
6) New starting compound: Dimethylbenzimidazole <=> N1-(5-Phospho-alpha-D-ribosyl)-5,6-dimethylbenzimidazole. Nicotinate D-ribonucleotide + Dimethylbenzimidazole <=> Nicotinate + N1-(5-Phospho-alpha-D-ribosyl)-5,6-dimethylbenzimidazole + H+ (R04148, EC 2.4.2.21). Catalysed by nicotinate-nucleotide--dimethylbenzimidazole phosphoribosyltransferase: cobT (M5D45_13200).
7) N1-(5-Phospho-alpha-D-ribosyl)-5,6-dimethylbenzimidazole <=> alpha-Ribazole. N1-(5-Phospho-alpha-D-ribosyl)-5,6-dimethylbenzimidazole + H2O <=> alpha-Ribazole + Orthophosphate (R04594, EC 3.1.3.73). Catalysed by alpha-ribazole phosphatase: M5D45_13190.
8) Adenosine-GDP-cobinamide + alpha-Ribazole <=> Cobamide coenzyme. Cobamide coenzyme + GMP <=> Adenosine-GDP-cobinamide + alpha-Ribazole (R05223, EC 2.7.8.26). Catalysed by adenosylcobinamide-GDP ribazoletransferase: M5D45_13195.

[Leucine degradation, leucine => acetoacetate + acetyl-CoA (module M00036, complete in this genome)]
1) L-Leucine <=> 4-Methyl-2-oxopentanoate. L-Leucine + 2-Oxoglutarate <=> 4-Methyl-2-oxopentanoate + L-Glutamate (R01090, EC 2.6.1.42). Catalysed by branched-chain amino acid aminotransferase: M5D45_02695.
2) 4-Methyl-2-oxopentanoate + Enzyme N6-(lipoyl)lysine => [Dihydrolipoyllysine-residue (2-methylpropanoyl)transferase] S-(3-methylbutanoyl)dihydrolipoyllysine. 4-Methyl-2-oxopentanoate + Thiamin diphosphate <=> 3-Methyl-1-hydroxybutyl-ThPP + CO2 (R07601, EC 1.2.4.4). Catalysed by 2-oxoisovalerate dehydrogenase E1 component subunit alpha: pdhA (M5D45_21165); 2-oxoisovalerate dehydrogenase E1 component subunit beta: M5D45_21160. Then: 3-Methyl-1-hydroxybutyl-ThPP + Enzyme N6-(lipoyl)lysine <=> [Dihydrolipoyllysine-residue (2-methylpropanoyl)transferase] S-(3-methylbutanoyl)dihydrolipoyllysine + Thiamin diphosphate (R07602, EC 1.2.4.4). Catalysed by 2-oxoisovalerate dehydrogenase E1 component subunit alpha: pdhA; 2-oxoisovalerate dehydrogenase E1 component subunit beta: M5D45_21160.
3) [Dihydrolipoyllysine-residue (2-methylpropanoyl)transferase] S-(3-methylbutanoyl)dihydrolipoyllysine <=> 3-Methylbutanoyl-CoA + Enzyme N6-(dihydrolipoyl)lysine. 3-Methylbutanoyl-CoA + Enzyme N6-(dihydrolipoyl)lysine <=> CoA + [Dihydrolipoyllysine-residue (2-methylpropanoyl)transferase] S-(3-methylbutanoyl)dihydrolipoyllysine (R04097, EC 2.3.1.168). Catalysed by 2-oxoisovalerate dehydrogenase E2 component (dihydrolipoyl transacylase): M5D45_21155.
4) Enzyme N6-(dihydrolipoyl)lysine <=> Enzyme N6-(lipoyl)lysine. Reaction R07618 (lpdA, M5D45_25805), as in step 6 of module M00009.
5) From the product of step 3: 3-Methylbutanoyl-CoA <=> 3-Methylcrotonyl-CoA. 3-Methylbutanoyl-CoA + FAD <=> 3-Methylcrotonyl-CoA + FADH2 (R04095, EC 1.3.8.4, 1.3.8.7). Catalysed by acyl-CoA dehydrogenase: M5D45_04800, M5D45_17860, M5D45_21315, M5D45_21320, M5D45_21845, M5D45_22555, M5D45_25715, M5D45_26250, M5D45_27145; isovaleryl-CoA dehydrogenase: M5D45_00620.
6) 3-Methylcrotonyl-CoA <=> 3-Methylglutaconyl-CoA. ATP + 3-Methylcrotonyl-CoA + HCO3- <=> ADP + Orthophosphate + 3-Methylglutaconyl-CoA (R04138, EC 6.4.1.4). Catalysed by 3-methylcrotonyl-CoA carboxylase alpha subunit: M5D45_00700; 3-methylcrotonyl-CoA carboxylase beta subunit: M5D45_00665.
7) 3-Methylglutaconyl-CoA <=> (S)-3-Hydroxy-3-methylglutaryl-CoA. (S)-3-Hydroxy-3-methylglutaryl-CoA <=> 3-Methylglutaconyl-CoA + H2O (R02085, EC 4.2.1.18). Catalysed by methylglutaconyl-CoA hydratase: M5D45_00675.
8) (S)-3-Hydroxy-3-methylglutaryl-CoA <=> Acetoacetate. (S)-3-Hydroxy-3-methylglutaryl-CoA <=> Acetyl-CoA + Acetoacetate (R01360, EC 4.1.3.4). Catalysed by hydroxymethylglutaryl-CoA lyase: M5D45_00710, M5D45_10130, M5D45_26165.

[Deoxyribonucleotide biosynthesis, ADP/GDP/CDP/UDP => dATP/dGTP/dCTP/dUTP (module M00053, complete in this genome)]
1) ADP <=> dADP. dADP + Thioredoxin disulfide + H2O <=> Thioredoxin + ADP (R02017, EC 1.17.4.1). Catalysed by ribonucleoside-diphosphate reductase alpha chain: M5D45_10160, M5D45_14505; ribonucleoside-diphosphate reductase beta chain: M5D45_14500.
2) dADP <=> dATP. ATP + dADP <=> ADP + dATP (R01137, EC 2.7.4.6). Catalysed by nucleoside-diphosphate kinase: ndk (M5D45_10060).
3) New starting compound: GDP <=> dGDP. dGDP + Thioredoxin disulfide + H2O <=> GDP + Thioredoxin (R02019, EC 1.17.4.1). Catalysed by ribonucleoside-diphosphate reductase alpha chain: M5D45_10160, M5D45_14505; ribonucleoside-diphosphate reductase beta chain: M5D45_14500.
4) dGDP <=> dGTP. ATP + dGDP <=> ADP + dGTP (R01857, EC 2.7.4.6). Catalysed by nucleoside-diphosphate kinase: ndk.
5) New starting compound: CDP <=> dCDP. dCDP + Thioredoxin disulfide + H2O <=> Thioredoxin + CDP (R02024, EC 1.17.4.1). Catalysed by ribonucleoside-diphosphate reductase alpha chain: M5D45_10160, M5D45_14505; ribonucleoside-diphosphate reductase beta chain: M5D45_14500.
6) dCDP <=> dCTP. ATP + dCDP <=> ADP + dCTP (R02326, EC 2.7.4.6). Catalysed by nucleoside-diphosphate kinase: ndk.
7) New starting compound: UDP <=> dUDP. dUDP + Thioredoxin disulfide + H2O <=> Thioredoxin + UDP (R02018, EC 1.17.4.1). Catalysed by ribonucleoside-diphosphate reductase alpha chain: M5D45_10160, M5D45_14505; ribonucleoside-diphosphate reductase beta chain: M5D45_14500.
8) dUDP <=> dUTP. ATP + dUDP <=> ADP + dUTP (R02331, EC 2.7.4.6). Catalysed by nucleoside-diphosphate kinase: ndk.

[Ubiquinone biosynthesis, O2-independent, prokaryotes, chorismate (+ polyprenyl-PP) => ubiquinol (module M00989, complete in this genome)]
1) Chorismate <=> 4-Hydroxybenzoate. 4-Hydroxybenzoate + Pyruvate <=> Chorismate (R01302, EC 4.1.3.40). Catalysed by chorismate lyase: M5D45_14380.
2) 4-Hydroxybenzoate + all-trans-Polyprenyl diphosphate <=> 4-Hydroxy-3-polyprenylbenzoate. all-trans-Polyprenyl diphosphate + 4-Hydroxybenzoate <=> 4-Hydroxy-3-polyprenylbenzoate + Diphosphate (R05000, EC 2.5.1.39). Catalysed by 4-hydroxybenzoate polyprenyltransferase: ubiA (M5D45_14055).
3) 4-Hydroxy-3-polyprenylbenzoate <=> 2-Polyprenylphenol. 2-Polyprenylphenol + CO2 <=> 4-Hydroxy-3-polyprenylbenzoate (R04985, EC 4.1.1.98). Catalysed by 4-hydroxy-3-polyprenylbenzoate decarboxylase: ubiD (M5D45_12680); flavin prenyltransferase: M5D45_15060.
4) 2-Polyprenylphenol <=> 2-Polyprenyl-6-hydroxyphenol. 2-Polyprenylphenol + Prephenate + Acceptor <=> 2-Polyprenyl-6-hydroxyphenol + Phenylpyruvate + CO2 + Reduced acceptor (R13439, EC 1.97.1.15). Catalysed by 2-(all-trans-polyprenyl)phenol 6-hydroxylase (prephenate) UbiU: M5D45_21070; 2-(all-trans-polyprenyl)phenol 6-hydroxylase (prephenate) UbiV: M5D45_21075.
5) 2-Polyprenyl-6-hydroxyphenol <=> 2-Polyprenyl-6-methoxyphenol. 2-Polyprenyl-6-hydroxyphenol + S-Adenosyl-L-methionine <=> 2-Polyprenyl-6-methoxyphenol + S-Adenosyl-L-homocysteine (R08769, EC 2.1.1.222). Catalysed by 2-polyprenyl-6-hydroxyphenyl methylase / 3-demethylubiquinone-9 3-methyltransferase: ubiG (M5D45_03535).
6) 2-Polyprenyl-6-methoxyphenol <=> 2-Methoxy-6-all-trans-polyprenyl-1,4-benzoquinol. 2-Polyprenyl-6-methoxyphenol + Prephenate + Acceptor <=> 2-Methoxy-6-all-trans-polyprenyl-1,4-benzoquinol + Phenylpyruvate + CO2 + Reduced acceptor (R13440, EC 1.97.1.15). Catalysed by 2-(all-trans-polyprenyl)phenol 6-hydroxylase (prephenate) UbiU: M5D45_21070; 2-(all-trans-polyprenyl)phenol 6-hydroxylase (prephenate) UbiV: M5D45_21075.
7) 2-Methoxy-6-all-trans-polyprenyl-1,4-benzoquinol <=> 5-Methoxy-2-methyl-3-(all-trans-polyprenyl)benzene-1,4-diol. S-Adenosyl-L-methionine + 2-Methoxy-6-all-trans-polyprenyl-1,4-benzoquinol <=> S-Adenosyl-L-homocysteine + 5-Methoxy-2-methyl-3-(all-trans-polyprenyl)benzene-1,4-diol (R09737, EC 2.1.1.201). Catalysed by demethylmenaquinone methyltransferase / 2-methoxy-6-polyprenyl-1,4-benzoquinol methylase: ubiE (M5D45_01975).
8) 5-Methoxy-2-methyl-3-(all-trans-polyprenyl)benzene-1,4-diol <=> 3-Demethylubiquinol. 5-Methoxy-2-methyl-3-(all-trans-polyprenyl)benzene-1,4-diol + Prephenate + Acceptor <=> 3-Demethylubiquinol + Phenylpyruvate + CO2 + Reduced acceptor (R13441, EC 1.97.1.15). Catalysed by 2-(all-trans-polyprenyl)phenol 6-hydroxylase (prephenate) UbiU: M5D45_21070; 2-(all-trans-polyprenyl)phenol 6-hydroxylase (prephenate) UbiV: M5D45_21075.
9) 3-Demethylubiquinol <=> Ubiquinol. S-Adenosyl-L-methionine + 3-Demethylubiquinol <=> S-Adenosyl-L-homocysteine + Ubiquinol (R12657, EC 2.1.1.64). Catalysed by 2-polyprenyl-6-hydroxyphenyl methylase / 3-demethylubiquinone-9 3-methyltransferase: ubiG.

[PreQ1 biosynthesis, GTP => 7-Aminomethyl-7-deazaguanine (module M00988, complete in this genome)]
1) GTP <=> Formamidopyrimidine nucleoside triphosphate. Reaction R00428 (M5D45_26595, folE2), as in step 1 of module M00126.
2) Formamidopyrimidine nucleoside triphosphate <=> 2,5-Diaminopyrimidine nucleoside triphosphate. Reaction R05046 (M5D45_26595, folE2), as in step 2 of module M00126.
3) 2,5-Diaminopyrimidine nucleoside triphosphate <=> 2,5-Diamino-6-(5'-triphosphoryl-3',4'-trihydroxy-2'-oxopentyl)-amino-4-oxopyrimidine. Reaction R05048 (M5D45_26595, folE2), as in step 3 of module M00126.
4) 2,5-Diamino-6-(5'-triphosphoryl-3',4'-trihydroxy-2'-oxopentyl)-amino-4-oxopyrimidine <=> 7,8-Dihydroneopterin 3'-triphosphate. Reaction R04639 (M5D45_26595, folE2), as in step 4 of module M00126.
5) 7,8-Dihydroneopterin 3'-triphosphate <=> 6-Carboxy-5,6,7,8-tetrahydropterin. 7,8-Dihydroneopterin 3'-triphosphate + H2O <=> 6-Carboxy-5,6,7,8-tetrahydropterin + Acetaldehyde + Triphosphate (R09959, EC 4.1.2.50). Catalysed by 6-pyruvoyltetrahydropterin/6-carboxytetrahydropterin synthase: M5D45_08425.
6) 6-Carboxy-5,6,7,8-tetrahydropterin <=> 7-Carboxy-7-carbaguanine. 6-Carboxy-5,6,7,8-tetrahydropterin <=> 7-Carboxy-7-carbaguanine + Ammonia (R10002, EC 4.3.99.3). Catalysed by 7-carboxy-7-deazaguanine synthase: queE (M5D45_08430).
7) 7-Carboxy-7-carbaguanine <=> 7-Cyano-7-carbaguanine. 2 ATP + Ammonia + 7-Carboxy-7-carbaguanine <=> 2 AMP + 2 Diphosphate + 7-Cyano-7-carbaguanine (R09978, EC 6.3.4.20). Catalysed by 7-cyano-7-deazaguanine synthase: queC (M5D45_12530).
8) 7-Cyano-7-carbaguanine <=> 7-Aminomethyl-7-carbaguanine. 7-Aminomethyl-7-carbaguanine + 2 NADP+ <=> 7-Cyano-7-carbaguanine + 2 NADPH + 2 H+ (R07605, EC 1.7.1.13). Catalysed by 7-cyano-7-deazaguanine reductase: queF (M5D45_01870).

[Methylcitrate cycle (module M00982, complete in this genome)]
1) Oxaloacetate + Propanoyl-CoA <=> 2-Methylcitrate. 2-Methylcitrate + CoA <=> Propanoyl-CoA + Oxaloacetate + H2O (R00931, EC 2.3.3.5). Catalysed by 2-methylcitrate synthase: prpC.
2) 2-Methylcitrate <=> 2-Methyl-trans-aconitate. 2-Methylcitrate <=> 2-Methyl-trans-aconitate + H2O (R11263, EC 4.2.1.117). Catalysed by 2-methylcitrate dehydratase (2-methyl-trans-aconitate forming): acnD (M5D45_08360).
3) 2-Methyl-trans-aconitate <=> (Z)-But-2-ene-1,2,3-tricarboxylate (R11264, EC 5.3.3.-). Catalysed by 2-methylaconitate isomerase: prpF (M5D45_08365).
4) (Z)-But-2-ene-1,2,3-tricarboxylate <=> (2S,3R)-3-Hydroxybutane-1,2,3-tricarboxylate. (2S,3R)-3-Hydroxybutane-1,2,3-tricarboxylate <=> (Z)-But-2-ene-1,2,3-tricarboxylate + H2O (R04425, EC 4.2.1.99). Catalysed by aconitate hydratase 2 / 2-methylisocitrate dehydratase: acnB; aconitate hydratase A / 2-methylisocitrate dehydratase: acnA.
5) (2S,3R)-3-Hydroxybutane-1,2,3-tricarboxylate <=> Succinate. (2S,3R)-3-Hydroxybutane-1,2,3-tricarboxylate <=> Pyruvate + Succinate (R00409, EC 4.1.3.30). Catalysed by isocitrate/methylisocitrate lyase: aceA (M5D45_09055); methylisocitrate lyase: prpB (M5D45_08350).
6) Succinate <=> Fumarate. Reaction R02164 (sdhA, M5D45_11615, sdhC, sdhD), as in step 8 of module M00009.
7) Fumarate <=> (S)-Malate. Reaction R01082 (M5D45_11130, M5D45_19305, fumC), as in step 9 of module M00009.
8) (S)-Malate <=> Oxaloacetate. Reaction R00342 (M5D45_11640), as in step 10 of module M00009.

[Shikimate pathway, phosphoenolpyruvate + erythrose-4P => chorismate (module M00022, complete in this genome)]
1) Phosphoenolpyruvate + D-Erythrose 4-phosphate <=> 2-Dehydro-3-deoxy-D-arabino-heptonate 7-phosphate. Phosphoenolpyruvate + D-Erythrose 4-phosphate + H2O <=> 2-Dehydro-3-deoxy-D-arabino-heptonate 7-phosphate + Orthophosphate (R01826, EC 2.5.1.54). Catalysed by 3-deoxy-7-phosphoheptulonate synthase: aroG (M5D45_04925).
2) 2-Dehydro-3-deoxy-D-arabino-heptonate 7-phosphate <=> 3-Dehydroquinate. 2-Dehydro-3-deoxy-D-arabino-heptonate 7-phosphate <=> 3-Dehydroquinate + Orthophosphate (R03083, EC 4.2.3.4). Catalysed by 3-dehydroquinate synthase: aroB (M5D45_15475).
3) 3-Dehydroquinate <=> 3-Dehydroshikimate. 3-Dehydroquinate <=> 3-Dehydroshikimate + H2O (R03084, EC 4.2.1.10). Catalysed by 3-dehydroquinate dehydratase II: aroQ (M5D45_14405).
4) 3-Dehydroshikimate <=> Shikimate. Shikimate + NADP+ <=> 3-Dehydroshikimate + NADPH + H+ (R02413, EC 1.1.1.25). Catalysed by shikimate dehydrogenase: aroE (M5D45_14365).
5) Shikimate <=> Shikimate 3-phosphate. ATP + Shikimate <=> ADP + Shikimate 3-phosphate (R02412, EC 2.7.1.71). Catalysed by shikimate kinase: M5D45_15480.
6) Shikimate 3-phosphate <=> 5-O-(1-Carboxyvinyl)-3-phosphoshikimate. Phosphoenolpyruvate + Shikimate 3-phosphate <=> Orthophosphate + 5-O-(1-Carboxyvinyl)-3-phosphoshikimate (R03460, EC 2.5.1.19). Catalysed by 3-phosphoshikimate 1-carboxyvinyltransferase: aroA (M5D45_03575).
7) 5-O-(1-Carboxyvinyl)-3-phosphoshikimate <=> Chorismate. 5-O-(1-Carboxyvinyl)-3-phosphoshikimate <=> Chorismate + Orthophosphate (R01714, EC 4.2.3.5). Catalysed by chorismate synthase: aroC (M5D45_05780).

[NAD biosynthesis, aspartate => quinolinate => NAD (module M00115, complete in this genome)]
1) L-Aspartate <=> Iminoaspartate. L-Aspartate + Oxygen <=> Iminoaspartate + Hydrogen peroxide (R00481, EC 1.4.3.16). Catalysed by L-aspartate oxidase: nadB (M5D45_13720). Alternatively: L-Aspartate + NAD+ <=> Iminoaspartate + NADH + H+ (R07410, EC 1.4.1.21). Catalysed by aspartate dehydrogenase: M5D45_27270. Alternatively: L-Aspartate + NADP+ <=> Iminoaspartate + NADPH + H+ (R07407, EC 1.4.1.21). Catalysed by aspartate dehydrogenase: M5D45_27270.
2) Iminoaspartate <=> Quinolinate. Quinolinate + 2 H2O + Orthophosphate <=> Iminoaspartate + Glycerone phosphate (R04292, EC 2.5.1.72). Catalysed by quinolinate synthase: nadA (M5D45_13735).
3) Quinolinate <=> Nicotinate D-ribonucleotide. Nicotinate D-ribonucleotide + Diphosphate + CO2 <=> Quinolinate + 5-Phospho-alpha-D-ribose 1-diphosphate (R03348, EC 2.4.2.19). Catalysed by nicotinate-nucleotide pyrophosphorylase (carboxylating): nadC (M5D45_06945), nadC (M5D45_13730).
4) Nicotinate D-ribonucleotide <=> Deamino-NAD+. ATP + Nicotinate D-ribonucleotide <=> Diphosphate + Deamino-NAD+ (R03005, EC 2.7.7.18). Catalysed by nicotinate-nucleotide adenylyltransferase: M5D45_03870.
5) Deamino-NAD+ <=> NAD+. ATP + Deamino-NAD+ + L-Glutamine + H2O <=> AMP + Diphosphate + NAD+ + L-Glutamate (R00257, EC 6.3.5.1). Catalysed by NAD+ synthase (glutamine-hydrolysing): M5D45_03385.

[UDP-MurNAc biosynthesis, Fru-6P => UDP-MurNAc (module M00995, complete in this genome)]
1) D-Fructose 6-phosphate <=> D-Glucosamine 6-phosphate. L-Glutamine + D-Fructose 6-phosphate <=> L-Glutamate + D-Glucosamine 6-phosphate (R00768, EC 2.6.1.16). Catalysed by glutamine---fructose-6-phosphate transaminase (isomerizing): glmS (M5D45_01100).
2) D-Glucosamine 6-phosphate <=> alpha-D-Glucosamine 1-phosphate. alpha-D-Glucosamine 1-phosphate <=> D-Glucosamine 6-phosphate (R02060, EC 5.4.2.10). Catalysed by phosphoglucosamine mutase: glmM (M5D45_10710).
3) alpha-D-Glucosamine 1-phosphate <=> N-Acetyl-alpha-D-glucosamine 1-phosphate. Acetyl-CoA + alpha-D-Glucosamine 1-phosphate <=> CoA + N-Acetyl-alpha-D-glucosamine 1-phosphate (R05332, EC 2.3.1.157). Catalysed by bifunctional UDP-N-acetylglucosamine pyrophosphorylase / glucosamine-1-phosphate N-acetyltransferase: glmU (M5D45_01095).
4) N-Acetyl-alpha-D-glucosamine 1-phosphate <=> UDP-N-acetyl-alpha-D-glucosamine. UTP + N-Acetyl-alpha-D-glucosamine 1-phosphate <=> Diphosphate + UDP-N-acetyl-alpha-D-glucosamine (R00416, EC 2.7.7.23). Catalysed by bifunctional UDP-N-acetylglucosamine pyrophosphorylase / glucosamine-1-phosphate N-acetyltransferase: glmU.
5) UDP-N-acetyl-alpha-D-glucosamine <=> UDP-N-acetyl-3-(1-carboxyvinyl)-D-glucosamine. Phosphoenolpyruvate + UDP-N-acetyl-alpha-D-glucosamine <=> UDP-N-acetyl-3-(1-carboxyvinyl)-D-glucosamine + Orthophosphate (R00660, EC 2.5.1.7). Catalysed by UDP-N-acetylglucosamine 1-carboxyvinyltransferase: murA (M5D45_15385).
6) UDP-N-acetyl-3-(1-carboxyvinyl)-D-glucosamine <=> UDP-N-acetylmuramate. UDP-N-acetylmuramate + NAD+ <=> UDP-N-acetyl-3-(1-carboxyvinyl)-D-glucosamine + NADH + H+ (R03191, EC 1.3.1.98). Catalysed by UDP-N-acetylmuramate dehydrogenase: murB (M5D45_13860). Alternatively: UDP-N-acetylmuramate + NADP+ <=> UDP-N-acetyl-3-(1-carboxyvinyl)-D-glucosamine + NADPH + H+ (R03192, EC 1.3.1.98). Catalysed by UDP-N-acetylmuramate dehydrogenase: murB.

[Tryptophan biosynthesis, chorismate => tryptophan (module M00023, complete in this genome)]
1) Chorismate <=> Anthranilate. Chorismate + Ammonia <=> Anthranilate + Pyruvate + H2O (R00985, EC 4.1.3.27). Catalysed by anthranilate synthase component I: trpE (M5D45_14945); anthranilate synthase component II: M5D45_14950. Alternatively: Chorismate + L-Glutamine <=> Anthranilate + Pyruvate + L-Glutamate (R00986, EC 4.1.3.27). Catalysed by anthranilate synthase component I: trpE; anthranilate synthase component II: M5D45_14950.
2) Anthranilate <=> N-(5-Phospho-D-ribosyl)anthranilate. N-(5-Phospho-D-ribosyl)anthranilate + Diphosphate <=> Anthranilate + 5-Phospho-alpha-D-ribose 1-diphosphate (R01073, EC 2.4.2.18). Catalysed by anthranilate phosphoribosyltransferase: trpD (M5D45_14955).
3) N-(5-Phospho-D-ribosyl)anthranilate <=> 1-(2-Carboxyphenylamino)-1-deoxy-D-ribulose 5-phosphate (R03509, EC 5.3.1.24). Catalysed by phosphoribosylanthranilate isomerase: M5D45_11520.
4) 1-(2-Carboxyphenylamino)-1-deoxy-D-ribulose 5-phosphate <=> Indoleglycerol phosphate. 1-(2-Carboxyphenylamino)-1-deoxy-D-ribulose 5-phosphate <=> Indoleglycerol phosphate + CO2 + H2O (R03508, EC 4.1.1.48). Catalysed by indole-3-glycerol phosphate synthase: trpC (M5D45_14960).
5) Indoleglycerol phosphate <=> L-Tryptophan. L-Serine + Indoleglycerol phosphate <=> L-Tryptophan + D-Glyceraldehyde 3-phosphate + H2O (R02722, EC 4.2.1.20). Catalysed by tryptophan synthase alpha chain: trpA (M5D45_11505); tryptophan synthase beta chain: trpB (M5D45_11515).

[Ornithine biosynthesis, glutamate => ornithine (module M00028, complete in this genome)]
1) L-Glutamate <=> N-Acetyl-L-glutamate. Acetyl-CoA + L-Glutamate <=> CoA + N-Acetyl-L-glutamate (R00259, EC 2.3.1.1). Catalysed by amino-acid N-acetyltransferase: M5D45_01135; glutamate N-acetyltransferase / amino-acid N-acetyltransferase: argJ (M5D45_14650); amino-acid N-acetyltransferase: argA (M5D45_09935).
